Transport, Outer Membrane Porin in an organism or community that the file does not name
Subsystem of SRR9222461.asm1 (Gibbons-Lab/2021_microbiome_course_data), a genome-scale metabolic model of an organism or community that the file does not name. It holds 70 reactions and 1 gene.
The model file names no subsystems; reactions are grouped by the subsystem or pathway that their identifiers have in BiGG, VMH, KEGG or MetaCyc, so a group may be only a fragment of its pathway.

- 5-Dehydro-D-gluconate [extracellular space] <-> 5-Dehydro-D-gluconate [periplasm]. 5-Dehydro-D-gluconate transport via diffusion (extracellular to periplasm), no gene assigned.
- 4-Aminobutanoate [extracellular space] <-> 4-Aminobutanoate [periplasm]. 4-aminobutyrate transport via diffusion (extracellular to periplasm), no gene assigned.
- N-Acetyl-D-glucosamine [extracellular space] <-> N-Acetyl-D-glucosamine [periplasm]. N-Acetyl-D-glucosamine transport via diffusion (extracellular to periplasm), no gene assigned.
- Adenine [extracellular space] <-> Adenine [periplasm]. Adenine transport via diffusion (extracellular to periplasm), no gene assigned.
- L-Alanine [extracellular space] <-> L-Alanine [periplasm]. L-alanine transport via diffusion (extracellular to periplasm), no gene assigned.
- N-Acetyl-D-glucosamine(anhydrous)N-Acetylmuramic acid [extracellular space] <-> N-Acetyl-D-glucosamine(anhydrous)N-Acetylmuramic acid [periplasm]. GlcNAc-anhMurNAc transport via diffusion (extracellular to periplasm), no gene assigned.
- Arbutin [extracellular space] -> Arbutin [periplasm]. Arbutin transport via diffusion (extracellular to periplasm), no gene assigned.
- L-Arabinose [extracellular space] <-> L-Arabinose [periplasm]. L-arabinose transport via diffusion (extracellular to periplasm), no gene assigned.
- L-Arginine [extracellular space] <-> L-Arginine [periplasm]. L-arginine transport via diffusion (extracellular to periplasm), no gene assigned.
- L-Asparagine [extracellular space] <-> L-Asparagine [periplasm]. L-asparagine transport via diffusion (extracellular to periplasm), no gene assigned.
- Cadmium [extracellular space] <-> Cadmium [periplasm]. Cadmium (Cd+2) transport via diffusion (extracellular to periplasm), no gene assigned.
- N,N'-diacetylchitobiose [extracellular space] <-> N,N'-diacetylchitobiose [periplasm]. Chitobiose transport via diffusion (extracellular to periplasm), no gene assigned.
- Cellobiose [extracellular space] <-> Cellobiose [periplasm]. Cellobiose transport transport via diffusion extracellular to periplasm, no gene assigned.
- Chloride [extracellular space] <-> Chloride [periplasm]. Chloride (Cl-1) transport via diffusion (extracellular to periplasm), no gene assigned.
- Chloramphenicol [extracellular space] <-> Chloramphenicol [periplasm]. Chloramphenicol transport via diffusion (extracellular to periplasm), no gene assigned.
- CO2 [extracellular space] <-> CO2 [periplasm]. CO2 transport via diffusion (extracellular to periplasm), spontaneous (no gene).
- L-Carnitine [extracellular space] <-> L-Carnitine [periplasm]. L-carnitine transport via diffusion (extracellular to periplasm), no gene assigned.
- 1,5-Diaminopentane [extracellular space] <-> 1,5-Diaminopentane [periplasm]. 1,5-Diaminopentane transport via diffusion (extracellular to periplasm), no gene assigned.
- Fe2+ [extracellular space] <-> Fe2+ [periplasm]. Iron (II) transport via diffusion (extracellular to periplasm), encoded by k141_130_22.
- Fructoselysine [extracellular space] <-> Fructoselysine [periplasm]. Fructoselysine transporter via diffusion (extracellular), no gene assigned.
- Sn-Glycero-3-phosphocholine [extracellular space] <-> Sn-Glycero-3-phosphocholine [periplasm]. Glycero-3-phosphocholine transport via diffusion (extracellular to periplasm), no gene assigned.
- Sn-Glycero-3-phosphoethanolamine [extracellular space] <-> Sn-Glycero-3-phosphoethanolamine [periplasm]. Glycero-3-phosphoethanolamine transport via diffusion (extracellular to periplasm), no gene assigned.
- Sn-Glycero-3-phospho-1-inositol [extracellular space] <-> Sn-Glycero-3-phospho-1-inositol [periplasm]. Glycero-3-phospho-1-inositol transport via diffusion (extracellular to periplasm), no gene assigned.
- Glycerophosphoserine [extracellular space] <-> Glycerophosphoserine [periplasm]. Glycerophosphserine transport via diffusion (extracellular to periplasm), no gene assigned.
- D-Galacturonate [extracellular space] <-> D-Galacturonate [periplasm]. D-galacturonate transport via diffusion (extracellular to periplasm), no gene assigned.
- D-Gluconate [extracellular space] <-> D-Gluconate [periplasm]. D-gluconate transport via diffusion (extracellular to periplasm), no gene assigned.
- D-Glucuronate [extracellular space] <-> D-Glucuronate [periplasm]. D-glucuronat transport via diffusion (extracellular to periplasm), no gene assigned.
- L-Glutamine [extracellular space] <-> L-Glutamine [periplasm]. L-glutamine transport via diffusion (extracellular to periplasm), no gene assigned.
- L-Glutamate [extracellular space] <-> L-Glutamate [periplasm]. L-glutamate transport via diffusion (extracellular to periplasm), no gene assigned.
- H2O [extracellular space] <-> H2O [periplasm]. H2O transport via diffusion (extracellular to periplasm), spontaneous (no gene).
- L-Histidine [extracellular space] <-> L-Histidine [periplasm]. L-histidine transport via diffusion (extracellular to periplasm), no gene assigned.
- Hexanoate (n-C6:0) [extracellular space] <-> Hexanoate (n-C6:0) [periplasm]. Hexanoate transport via diffusion (extracellular to periplasm), no gene assigned.
- L-Idonate [extracellular space] <-> L-Idonate [periplasm]. L-idonate transport via diffusion (extracellular to periplasm), no gene assigned.
- L-Isoleucine [extracellular space] <-> L-Isoleucine [periplasm]. L-isoleucine transport via diffusion (extracellular to periplasm), no gene assigned.
- Indole [extracellular space] <-> Indole [periplasm]. Indole transport via diffusion (extracellular to periplasm), no gene assigned.
- L-alanine-L-glutamate [extracellular space] <-> L-alanine-L-glutamate [periplasm]. L-alanyl-L-glutamate transport via diffusion (extracellular to periplasm), no gene assigned.
- Lactose [extracellular space] <-> Lactose [periplasm]. Lactose transport via diffusion (extracellular to periplasm), no gene assigned.
- L-Lysine [extracellular space] <-> L-Lysine [periplasm]. L-lysine transport via diffusion (extracellular to periplasm), no gene assigned.
- 2(alpha-D-Mannosyl)-D-glycerate [extracellular space] <-> 2(alpha-D-Mannosyl)-D-glycerate [periplasm]. 2-O-alpha-mannosyl-D-glycerate transport via diffusion (extracellular to periplasm), no gene assigned.
- D-Mannose [extracellular space] <-> D-Mannose [periplasm]. D-mannose transport via diffusion (extracellular to periplasm), no gene assigned.
- Methanol [extracellular space] <-> Methanol [periplasm]. Methanol transport via diffusion (extracellular to periplasm), spontaneous (no gene).
- D-Methionine [extracellular space] <-> D-Methionine [periplasm]. D-methionine transport via diffusion (extracellular to periplasm), no gene assigned.
- L-Methionine [extracellular space] <-> L-Methionine [periplasm]. L-methionine transport via diffusion (extracellular to periplasm), no gene assigned.
- Magnesium [extracellular space] <-> Magnesium [periplasm]. Magnesium (Mg+2) transport via diffusion (extracellular to periplasm), no gene assigned.
- D-Mannitol [extracellular space] <-> D-Mannitol [periplasm]. Mannitol transport via diffusion (extracellular to periplasm), no gene assigned.
- Ammonium [extracellular space] <-> Ammonium [periplasm]. Ammonia transport via diffusion (extracellular to periplasm), spontaneous (no gene).
- Nickel [extracellular space] <-> Nickel [periplasm]. Nickel transport via diffusion (extracellular to periplasm), no gene assigned.
- NMN [extracellular space] <-> NMN [periplasm]. NMN transport via diffusion (extracellular to periplasm), no gene assigned.
- Nitrite [extracellular space] <-> Nitrite [periplasm]. Nitrite transport via diffusion (extracellular to periplasm), no gene assigned.
- Nitrate [extracellular space] <-> Nitrate [periplasm]. Nitrate transport via diffusion (extracellular to periplasm), no gene assigned.
- O2 [extracellular space] <-> O2 [periplasm]. Oxygen transport via diffusion (extracellular to periplasm), spontaneous (no gene).
- Ornithine [extracellular space] <-> Ornithine [periplasm]. Ornithine transport via diffusion (extracellular to periplasm), no gene assigned.
- Phenylacetaldehyde [extracellular space] <-> Phenylacetaldehyde [periplasm]. Phenethylacetaldehyde transport via diffusion (extracellular to periplasm), no gene assigned.
- Phenethylamine [extracellular space] <-> Phenethylamine [periplasm]. Phenethylamine transport via diffusion (extracellular to periplasm), no gene assigned.
- L-Proline [extracellular space] <-> L-Proline [periplasm]. L-proline transport via diffusion (extracellular to periplasm), no gene assigned.
- Raffinose [extracellular space] <-> Raffinose [periplasm]. Raffinose transport transport via diffusion extracellular to periplasm, no gene assigned.
- D-Ribose [extracellular space] <-> D-Ribose [periplasm]. Ribose transport via diffusion (extracellular to periplasm), no gene assigned.
- Selenate [extracellular space] <-> Selenate [periplasm]. Selenate transport via diffusion (extracellular to periplasm), no gene assigned.
- L-Serine [extracellular space] <-> L-Serine [periplasm]. L-serine transport via diffusion (extracellular to periplasm), no gene assigned.
- Selenite [extracellular space] <-> Selenite [periplasm]. Selenite transport via diffusion (extracellular to periplasm), no gene assigned.
- Sulfite [extracellular space] <-> Sulfite [periplasm]. Sulfite transport via diffusion (extracellular to periplasm), no gene assigned.
- Sulfate [extracellular space] <-> Sulfate [periplasm]. Sulfate transport via diffusion (extracellular to periplasm), no gene assigned.
- Sucrose [extracellular space] <-> Sucrose [periplasm]. Sucrose transport transport via diffusion (extracellular to periplasm), no gene assigned.
- Tetrathionate [extracellular space] <-> Tetrathionate [periplasm]. Tetrathionate transport via diffusion extracellular to periplasm, no gene assigned.
- L-Threonine [extracellular space] <-> L-Threonine [periplasm]. L-threonine transport via diffusion (extracellular to periplasm), no gene assigned.
- Trehalose [extracellular space] <-> Trehalose [periplasm]. Trehalose transport via diffusion (extracellular to periplasm), no gene assigned.
- Tetracycline [extracellular space] <-> Tetracycline [periplasm]. Tetracycline transport via diffusion (extracellular to periplasm), no gene assigned.
- Uracil [extracellular space] <-> Uracil [periplasm]. Uracil transport via diffusion (extracellular to periplasm), no gene assigned.
- L-Valine [extracellular space] <-> L-Valine [periplasm]. L-valine transport via diffusion (extracellular to periplasm), no gene assigned.
- D-Xylose [extracellular space] <-> D-Xylose [periplasm]. D-xylose transport via diffusion (extracellular to periplasm), no gene assigned.